model_w_kdg_ex (C-CoMP-STC/GEM-mit1002): Nucleotide Salvage Pathway
Organism: an organism or community that the file does not name
7 reactions and 4 genes.
The model file names no subsystems; reactions are grouped by the subsystem or pathway that their identifiers have in BiGG, VMH, KEGG or MetaCyc, so a group may be only a fragment of its pathway.

1. P1,P5-bis(5'-adenosyl)pentaphosphate nucleotidohydrolase (ATP-forming) (rxn08137_c0), EC 3.6.1.61
   H2O + Bis(5'-adenosyl) pentaphosphate <=> ATP + ADP  (cytosol)
   Genes: G_WP_049586127.1 [WP_049586127.1]

2. ribonucleoside-diphosphate reductase (UDP) (glutaredoxin) (rxn09234_c0)
   UDP + glutaredoxin (reduced) <=> H2O + dUDP + glutaredoxin (oxidized)  (cytosol)
   Genes: grxC [WP_014948069.1]

3. ribonucleoside-diphosphate reductase (GDP) (glutaredoxin) (rxn09232_c0)
   GDP + glutaredoxin (reduced) <=> H2O + dGDP + glutaredoxin (oxidized)  (cytosol)
   Genes: grxC [WP_014948069.1]

4. nucleoside-triphosphatase (XTP) (rxn09012_c0), EC 3.6.1.-, 3.6.1.15
   H2O + XTP => Phosphate + H+ + XDP  (cytosol)
   Genes: yjjX [WP_014951320.1] or yjjX [WP_014951320.1]

5. Gp4G hydrolase (rxn08667_c0)
   H2O + GppppG <=> 2 GDP  (cytosol)
   Genes: G_WP_049586127.1 [WP_049586127.1]

6. Nucleoside triphosphate pyrophosphorylase (dttp) (rxn09014_c0), EC 3.6.1.-
   H2O + TTP => PPi + 2 H+ + dTMP  (cytosol)
   Genes: mazG [WP_049586139.1]

7. ATP aminohydrolase (rxn00064_c0), EC 3.5.4.18
   H2O + ATP + H+ => NH3 + ITP  (cytosol)